Cardiolipin Biosynthesis CL(i-12:0/i-12:0/16:0/a-17:0) (SMP0431049)

Organism: Mus musculus
Category: Metabolite Pathway / Metabolic

Reactions among these elements:
1. Dihydroxyacetone phosphate + NADH => Glycerol 3-phosphate + NAD; catalysed by Glycerol-3-phosphate dehydrogenase [NAD(+)], cytoplasmic (Gpd1)
2. Isododecanoyl-CoA + Glycerol 3-phosphate => Coenzyme A + LysoPA(i-12:0/0:0); catalysed by Glycerol-3-phosphate acyltransferase
3. LysoPA(i-12:0/0:0) + Isododecanoyl-CoA => PA(i-12:0/i-12:0) + Coenzyme A; catalysed by 1-Acyl-sn-glycerol-3-phosphate acyltransferase epsilon
4. Cytidine triphosphate + PA(i-12:0/i-12:0) => Pyrophosphate + CDP-DG(i-12:0/i-12:0); catalysed by Phosphatidate cytidylyltransferase 2
5. CDP-DG(i-12:0/i-12:0) + Glycerol 3-phosphate => PGP(i-12:0/i-12:0) + Cytidine monophosphate; catalysed by CDP-diacylglycerol--glycerol-3-phosphate 3-phosphatidyltransferase, mitochondrial

Proteins:
Glycerol-3-phosphate dehydrogenase [NAD(+)], cytoplasmic (Gpd1, P13707); Glycerol-3-phosphate dehydrogenase [NAD(+)], cytoplasmic (Gpd1, Q5DTS5); 1-Acyl-sn-glycerol-3-phosphate acyltransferase epsilon (Agpat5, Q9D1E8); 1-acyl-sn-glycerol-3-phosphate acyltransferase epsilon (Agpat5, Q8CGN6); Phosphatidate cytidylyltransferase 2 (Cds2, Q99L43); Phosphatidate cytidylyltransferase 2 (Cds2, Q6NSU1); CDP-diacylglycerol--glycerol-3-phosphate 3-phosphatidyltransferase, mitochondrial (Pgs1, Q8BHF7); CDP-diacylglycerol--glycerol-3-phosphate 3-phosphatidyltransferase, mitochondrial (Pgs1, Q8R4R7); Phosphatidylglycerophosphatase and protein-tyrosine phosphatase 1 (Ptpmt1, Q66GT5); Phosphatidylglycerophosphatase and protein-tyrosine phosphatase 1 (Ptpmt1, Q9D622); Glycerol-3-phosphate acyltransferase; Cardiolipin synthase

Genes in the diagram:
Gpam, Crls1

Metabolites:
CDP-DG(i-12:0/i-12:0); Coenzyme A; Cytidine monophosphate; Cytidine triphosphate; Dihydroxyacetone phosphate; Glycerol 3-phosphate; Hydrogen Ion; Isododecanoyl-CoA; LysoPA(i-12:0/0:0); NAD; NADH; PA(i-12:0/i-12:0); PG(16:0/16:0); PGP(i-12:0/i-12:0); Phosphate; Pyrophosphate; Water

Summary:
Cardiolipin (CL) is an important component of the inner mitochondrial membrane where it constitutes about 20% of the total lipid composition. It is essential for the optimal function of numerous enzymes that are involved in mitochondrial energy metabolism (Wikipedia). Cardiolipin biosynthesis occurs mainly in the mitochondria, but there also exists an alternative synthesis route for CDP-diacylglycerol that takes place in the endoplasmic reticulum. This second route may supplement this pathway. All membrane-localized enzymes are coloured dark green in the image. First, dihydroxyacetone phosphate (or glycerone phosphate) from glycolysis is used by the cytosolic enzyme glycerol-3-phosphate dehydrogenase [NAD(+)] to synthesize sn-glycerol 3-phosphate. Second, the mitochondrial outer membrane enzyme glycerol-3-phosphate acyltransferase esterifies an acyl-group to the sn-1 position of sn-glycerol 3-phosphate to form 1-acyl-sn-glycerol 3-phosphate (lysophosphatidic acid or LPA). Third, the enzyme 1-acyl-sn-glycerol-3-phosphate acyltransferase converts LPA into phosphatidic acid (PA or 1,2-diacyl-sn-glycerol 3-phosphate) by esterifying an acyl-group to the sn-2 position of the glycerol backbone. PA is then transferred to the inner mitochondrial membrane to continue cardiolipin synthesis. Fourth, magnesium-dependent phosphatidate cytidylyltransferase catalyzes the conversion of PA into CDP-diacylglycerol. Fifth, CDP-diacylglycerol--glycerol-3-phosphate 3-phosphatidyltransferase synthesizes phosphatidylglycerophosphate (PGP). Sixth, phosphatidylglycerophosphatase and protein-tyrosine phosphatase dephosphorylates PGP to form phosphatidylglycerol (PG). Last, cardiolipin synthase catalyzes the synthesis of cardiolipin by transferring a phosphatidyl group from a second CDP-diacylglycerol to PG. It requires a divalent metal cation cofactor.

References:
PMID 3027100, PMID 3755721, PMID 3015943, PMID 1721057, PMID 16682971, PMID 16141072